Path2Models BMID000000140714: Linoleic acid metabolism
Organism: Pseudomonas syringae pv. syringae (strain B728a)
1 reaction and 3 genes.
The model assigns no subsystems; reactions are grouped by the KEGG pathway of their KEGG reaction, so a group may be only a fragment of its pathway. Arrows are two-way because the pipeline did not curate directions.

1. Linoleoyl-CoA,hydrogen-donor:oxygen oxidoreductase, EC 1.14.19.-, 1.14.19.3
   2 H2O + gamma-linolenate + an oxidized electron acceptor <=> AH2 + linoleate + dioxygen  (intracellular)
   Genes: MetaCyc_GJ94_87_MONOMER or MetaCyc_GJ94_1733_MONOMER or MetaCyc_GJ94_2596_MONOMER
   KEGG R07063

Genes: MetaCyc_GJ94_87_MONOMER, MetaCyc_GJ94_1733_MONOMER, MetaCyc_GJ94_2596_MONOMER